# Cardiolipin Biosynthesis CL(8:0/15:0/18:0/19:0) (SMP0231715)

Organism: Homo sapiens
Category: Metabolite Pathway / Metabolic

## Summary
Cardiolipin (CL) is an important component of the inner mitochondrial membrane where it constitutes about 20% of the total lipid composition. It is essential for the optimal function of numerous enzymes that are involved in mitochondrial energy metabolism (Wikipedia). Cardiolipin biosynthesis occurs mainly in the mitochondria, but there also exists an alternative synthesis route for CDP-diacylglycerol that takes place in the endoplasmic reticulum. This second route may supplement this pathway. All membrane-localized enzymes are coloured dark green in the image. First, dihydroxyacetone phosphate (or glycerone phosphate) from glycolysis is used by the cytosolic enzyme glycerol-3-phosphate dehydrogenase [NAD(+)] to synthesize sn-glycerol 3-phosphate. Second, the mitochondrial outer membrane enzyme glycerol-3-phosphate acyltransferase esterifies an acyl-group to the sn-1 position of sn-glycerol 3-phosphate to form 1-acyl-sn-glycerol 3-phosphate (lysophosphatidic acid or LPA). Third, the enzyme 1-acyl-sn-glycerol-3-phosphate acyltransferase converts LPA into phosphatidic acid (PA or 1,2-diacyl-sn-glycerol 3-phosphate) by esterifying an acyl-group to the sn-2 position of the glycerol backbone. PA is then transferred to the inner mitochondrial membrane to continue cardiolipin synthesis. Fourth, magnesium-dependent phosphatidate cytidylyltransferase catalyzes the conversion of PA into CDP-diacylglycerol. Fifth, CDP-diacylglycerol--glycerol-3-phosphate 3-phosphatidyltransferase synthesizes phosphatidylglycerophosphate (PGP). Sixth, phosphatidylglycerophosphatase and protein-tyrosine phosphatase dephosphorylates PGP to form phosphatidylglycerol (PG). Last, cardiolipin synthase catalyzes the synthesis of cardiolipin by transferring a phosphatidyl group from a second CDP-diacylglycerol to PG. It requires a divalent metal cation cofactor.

## Reactions among these elements
1. Dihydroxyacetone phosphate + NADH => Glycerol 3-phosphate + NAD; catalysed by Glycerol-3-phosphate dehydrogenase [NAD(+)], cytoplasmic (GPD1)
2. Octanoyl-CoA + Glycerol 3-phosphate => Coenzyme A + LysoPA(8:0/0:0); catalysed by Glycerol-3-phosphate acyltransferase (GPAM)
3. LysoPA(8:0/0:0) + Pentadecanoyl-CoA => Coenzyme A + PA(8:0/15:0); catalysed by 1-Acyl-sn-glycerol-3-phosphate acyltransferase epsilon

## Proteins
Glycerol-3-phosphate dehydrogenase [NAD(+)], cytoplasmic (GPD1, P21695); 1-Acyl-sn-glycerol-3-phosphate acyltransferase epsilon (AGPAT5, Q9NUQ2); Phosphatidate cytidylyltransferase 2 (CDS2, O95674); CDP-diacylglycerol--glycerol-3-phosphate 3-phosphatidyltransferase, mitochondrial (PGS1, Q32NB8); Phosphatidylglycerophosphatase and protein-tyrosine phosphatase 1 (PTPMT1, Q8WUK0); Cardiolipin synthase (CRLS1, Q9UJA2); Glycerol-3-phosphate acyltransferase

## Genes in the diagram
GPAM

## Metabolites
Coenzyme A; Cytidine monophosphate; Cytidine triphosphate; Dihydroxyacetone phosphate; Glycerol 3-phosphate; Hydrogen Ion; LysoPA(8:0/0:0); NAD; NADH; Octanoyl-CoA; PA(8:0/15:0); Pentadecanoyl-CoA; PG(16:0/16:0); Phosphate; Pyrophosphate; Water

## References
PMID 16678169, PMID 21173190, PMID 22409430, PMID 16460752, PMID 24549054, PMID 7772607, PMID 14702039, PMID 17974005